# De Novo Triacylglycerol Biosynthesis TG(10:0/i-12:0/i-17:0) (SMP0105141, PW106182)

Organism: Rattus norvegicus
Category: Metabolite Pathway / Metabolic

## Description
A triglyceride (TG, triacylglycerol, TAG, or triacylglyceride) is an ester derived from glycerol and three fatty acids. Triglycerides are the main constituents of body fat in humans and other animals, as well as vegetable fat. They are also present in the blood to enable the bidirectional transference of adipose fat and blood glucose from the liver, and are a major component of human skin oils (Wikipedia). De novo biosynthesis of triglycerides is also known as the phosphatidic acid pathway, and it is mainly associated with the liver and adipose tissue. All membrane-localized enzymes are coloured dark green in the image. First, dihydroxyacetone phosphate (or glycerone phosphate) from glycolysis is used by the cytosolic enzyme glycerol-3-phosphate dehydrogenase [NAD(+)] to synthesize sn-glycerol 3-phosphate. Second, the mitochondrial outer membrane enzyme glycerol-3-phosphate acyltransferase esterifies an acyl-group to the sn-1 position of sn-glycerol 3-phosphate to form 1-acyl-sn-glycerol 3-phosphate (lysophosphatidic acid or LPA). The next three steps are localized to the endoplasmic reticulum membrane. The enzyme 1-acyl-sn-glycerol-3-phosphate acyltransferase converts LPA into phosphatidic acid (1,2-diacyl-sn-glycerol 3-phosphate) by esterifying an acyl-group to the sn-2 position of the glycerol backbone. Next, magnesium-dependent phosphatidate phosphatase catalyzes the conversion of phosphatidic acid into diacylglycerol. Last, the enzyme diacylglycerol O-acyltransferase synthesizes triacylglycerol from diacylglycerol and a fatty acyl-CoA.

## Reactions and transport
1. NADH + Dihydroxyacetone phosphate + Hydrogen Ion => NAD + Glycerol 3-phosphate; catalyst: Glycerol-3-phosphate dehydrogenase [NAD(+)], cytoplasmic (Gpd1l)
2. Decanoyl-CoA + Glycerol 3-phosphate => Coenzyme A + LPA(10:0/0:0); catalyst: Glycerol-3-phosphate acyltransferase 2, mitochondrial (Gpat2)
3. Transport: LPA(10:0/0:0) [Mitochondrial Outer Membrane] => LPA(10:0/0:0) [Endoplasmic Reticulum Membrane]
4. Isododecanoyl-CoA + LPA(10:0/0:0) => Coenzyme A + PA(10:0/i-12:0); catalyst: 1-acylglycerol-3-phosphate O-acyltransferase 1
5. Water + PA(10:0/i-12:0) => DG(10:0/i-12:0/0:0) + Phosphate; catalyst: Lipin 2
6. DG(10:0/i-12:0/0:0) + Isoheptadecanoyl-CoA => Coenzyme A + TG(10:0/i-12:0/i-17:0); catalyst: Diacylglycerol O-acyltransferase (Dgat1)

## Linked pathways
Glycolysis via Dihydroxyacetone phosphate

## Proteins
Glycerol-3-phosphate dehydrogenase [NAD(+)] (Gpd1l, D3ZAP9); Glycerol-3-phosphate acyltransferase 2, mitochondrial (Gpat2, D3ZI76); 1-acylglycerol-3-phosphate O-acyltransferase 1; Lipin 2; Diacylglycerol O-acyltransferase 1 (Dgat1, Q9ERM3)

## Metabolites
Coenzyme A; DG(10:0/i-12:0/0:0); Decanoyl-CoA; Dihydroxyacetone phosphate; Glycerol 3-phosphate; Hydrogen Ion; Isododecanoyl-CoA; Isoheptadecanoyl-CoA; LPA(10:0/0:0); NAD; NADH; PA(10:0/i-12:0); Phosphate; TG(10:0/i-12:0/i-17:0); Water

## References
PMID 15057822, PMID 22673903